# De Novo Triacylglycerol Biosynthesis TG(18:1(9Z)/20:3(8Z,11Z,14Z)/22:1(13Z)) (SMP0090565, PW091585)

Organism: Rattus norvegicus
Category: Metabolic

## Summary
A triglyceride (TG, triacylglycerol, TAG, or triacylglyceride) is an ester derived from glycerol and three fatty acids. Triglycerides are the main constituents of body fat in humans and other animals, as well as vegetable fat. They are also present in the blood to enable the bidirectional transference of adipose fat and blood glucose from the liver, and are a major component of human skin oils (Wikipedia). De novo biosynthesis of triglycerides is also known as the phosphatidic acid pathway, and it is mainly associated with the liver and adipose tissue. All membrane-localized enzymes are coloured dark green in the image. First, dihydroxyacetone phosphate (or glycerone phosphate) from glycolysis is used by the cytosolic enzyme glycerol-3-phosphate dehydrogenase [NAD(+)] to synthesize sn-glycerol 3-phosphate. Second, the mitochondrial outer membrane enzyme glycerol-3-phosphate acyltransferase esterifies an acyl-group to the sn-1 position of sn-glycerol 3-phosphate to form 1-acyl-sn-glycerol 3-phosphate (lysophosphatidic acid or LPA). The next three steps are localized to the endoplasmic reticulum membrane. The enzyme 1-acyl-sn-glycerol-3-phosphate acyltransferase converts LPA into phosphatidic acid (1,2-diacyl-sn-glycerol 3-phosphate) by esterifying an acyl-group to the sn-2 position of the glycerol backbone. Next, magnesium-dependent phosphatidate phosphatase catalyzes the conversion of phosphatidic acid into diacylglycerol. Last, the enzyme diacylglycerol O-acyltransferase synthesizes triacylglycerol from diacylglycerol and a fatty acyl-CoA.

## Reactions and transport
1. NADH + Dihydroxyacetone phosphate + Hydrogen Ion => NAD + Glycerol 3-phosphate; catalysed by Glycerol-3-phosphate dehydrogenase [NAD(+)], cytoplasmic (Gpd1l)
2. Oleoyl-CoA + Glycerol 3-phosphate => Coenzyme A + LPA(18:1(9Z)/0:0); catalysed by Glycerol-3-phosphate acyltransferase 2, mitochondrial (Gpat2)
3. Transport: LPA(18:1(9Z)/0:0) [Mitochondrial Outer Membrane] => LPA(18:1(9Z)/0:0) [Endoplasmic Reticulum Membrane]
4. LPA(18:1(9Z)/0:0) + Dihomo-gamma-Linolenoyl-CoA => Coenzyme A + PA(18:1(9Z)/20:3(8Z,11Z,14Z)); catalysed by 1-acylglycerol-3-phosphate O-acyltransferase 1
5. Water + PA(18:1(9Z)/20:3(8Z,11Z,14Z)) => DG(18:1(9Z)/20:3(8Z,11Z,14Z)/0:0) + Phosphate; catalysed by Lipin 2
6. DG(18:1(9Z)/20:3(8Z,11Z,14Z)/0:0) + Erucoyl-CoA => Coenzyme A + TG(18:1(9Z)/20:3(8Z,11Z,14Z)/22:1(13Z)); catalysed by Diacylglycerol O-acyltransferase (Dgat1)

## Linked pathways
Glycolysis via Dihydroxyacetone phosphate

## Proteins
Glycerol-3-phosphate dehydrogenase [NAD(+)] (Gpd1l, D3ZAP9); Glycerol-3-phosphate acyltransferase 2, mitochondrial (Gpat2, D3ZI76); 1-acylglycerol-3-phosphate O-acyltransferase 1; Lipin 2; Diacylglycerol O-acyltransferase 1 (Dgat1, Q9ERM3)

## Metabolites
Coenzyme A; DG(18:1(9Z)/20:3(8Z,11Z,14Z)/0:0); Dihomo-gamma-Linolenoyl-CoA; Dihydroxyacetone phosphate; Erucoyl-CoA; Glycerol 3-phosphate; Hydrogen Ion; LPA(18:1(9Z)/0:0); NAD; NADH; Oleoyl-CoA; PA(18:1(9Z)/20:3(8Z,11Z,14Z)); Phosphate; TG(18:1(9Z)/20:3(8Z,11Z,14Z)/22:1(13Z)); Water